Cardiolipin Biosynthesis CL(i-13:0/a-13:0/i-17:0/a-21:0) (SMP0055465, PW056382)

Organism: Homo sapiens
Category: Disease

Description:
Cardiolipin (CL) is an important component of the inner mitochondrial membrane where it constitutes about 20% of the total lipid composition. It is essential for the optimal function of numerous enzymes that are involved in mitochondrial energy metabolism. (Wikipedia) Cardiolipin biosynthesis occurs mainly in the mitochondria, but there also exists an alternative synthesis route for CDP-diacylglycerol that takes place in the endoplasmic reticulum. This second route may supplement this pathway. All membrane-localized enzymes are coloured dark green in the image. First, dihydroxyacetone phosphate (or glycerone phosphate) from glycolysis is used by the cytosolic enzyme glycerol-3-phosphate dehydrogenase [NAD(+)] to synthesize sn-glycerol 3-phosphate. Second, the mitochondrial outer membrane enzyme glycerol-3-phosphate acyltransferase esterifies an acyl-group to the sn-1 position of sn-glycerol 3-phosphate to form 1-acyl-sn-glycerol 3-phosphate (lysophosphatidic acid or LPA). Third, the enzyme 1-acyl-sn-glycerol-3-phosphate acyltransferase converts LPA into phosphatidic acid (PA or 1,2-diacyl-sn-glycerol 3-phosphate) by esterifying an acyl-group to the sn-2 position of the glycerol backbone. PA is then transferred to the inner mitochondrial membrane to continue cardiolipin synthesis. Fourth, magnesium-dependent phosphatidate cytidylyltransferase catalyzes the conversion of PA into CDP-diacylglycerol. Fifth, CDP-diacylglycerol--glycerol-3-phosphate 3-phosphatidyltransferase synthesizes phosphatidylglycerophosphate (PGP). Sixth, phosphatidylglycerophosphatase and protein-tyrosine phosphatase dephosphorylates PGP to form phosphatidylglycerol (PG). Last, cardiolipin synthase catalyzes the synthesis of cardiolipin by transferring a phosphatidyl group from a second CDP-diacylglycerol to PG. It requires a divalent metal cation cofactor. Newly synthesized cardiolipins undergo remodeling, a process carried out by the enzyme tafazzin. A mutated tafazzin gene disrupts this post-synthetic remodeling and causes Barth syndrome (BTHS), an X-linked human disease (PMID: 16973164). BTHS patients seem to lack acyl specificity and consequently, many potential cardiolipin species can exist (PMID: 16226238).

Reactions:
1. NADH + Dihydroxyacetone phosphate + Hydrogen Ion => NAD + Glycerol 3-phosphate; catalyst: Glycerol-3-phosphate dehydrogenase [NAD(+)], cytoplasmic (GPD1)
2. Isotridecanoyl-CoA + Glycerol 3-phosphate => Coenzyme A + LPA(i-13:0/0:0); catalyst: Glycerol-3-phosphate acyltransferase 1, mitochondrial (GPAM)
3. Anteisotridecanoyl-CoA + LPA(i-13:0/0:0) => Coenzyme A + PA(i-13:0/a-13:0); catalyst: 1-acyl-sn-glycerol-3-phosphate acyltransferase epsilon (AGPAT5)
4. Cytidine triphosphate + PA(i-13:0/a-13:0) => CDP-DG(i-13:0/a-13:0) + Pyrophosphate; catalyst: Phosphatidate cytidylyltransferase 2 (CDS2); EC 2.7.7.41
5. CDP-DG(i-13:0/a-13:0) + Glycerol 3-phosphate => Cytidine monophosphate + PGP(i-13:0/a-13:0); catalyst: CDP-diacylglycerol--glycerol-3-phosphate 3-phosphatidyltransferase, mitochondrial (PGS1); EC 2.7.8.5
6. PGP(i-13:0/a-13:0) + Water => PG(i-13:0/a-13:0) + Phosphate; catalyst: Phosphatidylglycerophosphatase and protein-tyrosine phosphatase 1 (PTPMT1)
7. PG(i-13:0/a-13:0) + CDP-DG(i-17:0/a-21:0) => Cytidine monophosphate + CL(i-13:0/a-13:0/i-17:0/a-21:0); catalyst: Cardiolipin synthase (CRLS1)

Linked pathways:
Glycolysis via Dihydroxyacetone phosphate

Proteins:
Phosphatidate cytidylyltransferase 2 (CDS2, O95674); Cardiolipin synthase (CRLS1, Q9UJA2); CDP-diacylglycerol--glycerol-3-phosphate 3-phosphatidyltransferase, mitochondrial (PGS1, Q32NB8); Glycerol-3-phosphate acyltransferase 1, mitochondrial (GPAM, Q9HCL2); Glycerol-3-phosphate dehydrogenase [NAD(+)], cytoplasmic (GPD1, P21695); Phosphatidylglycerophosphatase and protein-tyrosine phosphatase 1 (PTPMT1, Q8WUK0); 1-acyl-sn-glycerol-3-phosphate acyltransferase epsilon (AGPAT5, Q9NUQ2)

Metabolites:
Anteisotridecanoyl-CoA; CDP-DG(i-13:0/a-13:0); CDP-DG(i-17:0/a-21:0); CL(i-13:0/a-13:0/i-17:0/a-21:0); Coenzyme A; Cytidine monophosphate; Cytidine triphosphate; Dihydroxyacetone phosphate; Glycerol 3-phosphate; Hydrogen Ion; Isotridecanoyl-CoA; LPA(i-13:0/0:0); NAD; NADH; PA(i-13:0/a-13:0); PG(i-13:0/a-13:0); PGP(i-13:0/a-13:0); Phosphate; Pyrophosphate; Water

References:
PMID 16678169, PMID 21173190, PMID 22409430, PMID 18238778, PMID 16460752, PMID 24549054, PMID 7772607, PMID 14702039, PMID 17974005